One subsystem of Path2Models BMID000000142546, a genome-scale metabolic model of Rhodospirillum rubrum F11: 5 reactions and 5 genes.
The model assigns no subsystems; reactions are grouped by the KEGG pathway of their KEGG reaction, so a group may be only a fragment of its pathway. Arrows are two-way because the pipeline did not curate directions.

1. ATP:D-glucose 6-phosphotransferase, EC 2.7.1.1, 2.7.1.2
   H(+) + beta-D-glucose 6-phosphate(2-) + ADP ⇌ ATP + D-glucopyranose  (intracellular)
   Genes: F11_12770

2. 1D-myo-Inositol 3-phosphate phosphohydrolase, EC 3.1.3.25
   H2O + 1D-myo-inositol 3-phosphate(2-) ⇌ myo-inositol + phosphate  (intracellular)
   Genes: F11_05545

3. dTDP-6-deoxy-L-talose:NADP+ 4-oxidoreductase, EC 1.1.1.133, 1.1.1.134
   H(+) + dTDP-4-dehydro-6-deoxy-L-mannose(2-) + NADPH ⇌ NADP(+) + dTDP-6-deoxy-beta-L-mannose  (intracellular)
   Genes: F11_14040

4. dTDPglucose 4,6-hydro-lyase, EC 4.2.1.46
   H2O + dTDP-4-dehydro-6-deoxy-alpha-D-glucose ⇌ dTDP-alpha-D-glucose  (intracellular)
   Genes: F11_16660

5. alpha-D-Glucose 1-phosphate 1,6-phosphomutase, EC 5.4.2.2, 5.4.2.5
   beta-D-glucose 6-phosphate(2-) ⇌ alpha-D-glucose 1-phosphate(2-)  (intracellular)
   Genes: F11_10875

Subsystem: Streptomycin biosynthesis